Glutathione metabolism in Prevotella stercorea (metagenomic species pangenome msp_0275)
Subsystem of Gut microbiome atlas model msp_0275, a genome-scale metabolic model of Prevotella stercorea (metagenomic species pangenome msp_0275). It holds 7 reactions.
The model file names no subsystems; reactions are grouped by the subsystem or pathway that their identifiers have in BiGG, VMH, KEGG or MetaCyc, so a group may be only a fragment of its pathway.

reaction | equation | compartment | EC | gene rule | PMID
Isocitrate:NADP+ oxidoreductase (decarboxylating) | NADP + Isocitrate → NADPH + CO2 + 2-Oxoglutarate | cytosol | 1.1.1.42 | - | -
glutathione:NADP+ oxidoreductase | NADPH + H+ + Oxidized glutathione → NADP + 2 GSH | cytosol | 1.6.4.2, 1.8.1.7 | - | -
Glutathione:hydrogen-peroxide oxidoreductase | H2O2 + 2 GSH → 2 H2O + Oxidized glutathione | cytosol | 1.11.1.9 | - | -
glutathione hydralase (periplasmic) | H2O + GSH ⇌ L-Glutamate + Cys-Gly | cytosol | 2.3.2.2, 3.4.11.4 | - | -
membrane alanyl aminopeptidase | H2O + Cys-Gly ⇌ Glycine + L-Cysteine | cytosol | 3.4.11.2, 3.4.11.1, 3.4.11.23, 3.4.13.3 | - | -
2'-deoxyribonucleoside-diphosphate:tryparedoxin-disulfide | H2O + 2'-Deoxyribonucleoside diphosphate + Tryparedoxin disulfide → 2 H+ + Ribonucleoside diphosphate + Tryparedoxin | cytosol | 1.17.4.1 | - | -
2'-deoxyribonucleoside-diphosphate:trypanothione-disulfide | TSH + Ribonucleoside diphosphate → H2O + TSST + 2'-Deoxyribonucleoside diphosphate | cytosol | 1.17.4.1 | - | -